Result_E_coli_K12_iJO1366 (ankueken/SCC): Reactions with no subsystem
Organism: Escherichia coli str. K-12 substr. MG1655
1 reaction.

reaction | equation | compartment | EC | gene rule | PMID
E. coli biomass objective function (iJO1366) - WT - with 53.95 GAM estimate | 0.000223 10-Formyltetrahydrofolate [cytosol] + 0.000223 2-Demethylmenaquinol 8 [cytosol] + 2.5e-05 [2Fe-2S] iron-sulfur cluster [cytosol] + 0.000248 [4Fe-4S] iron-sulfur cluster [cytosol] + 0.000223 5-Methyltetrahydrofolate [cytosol] + 0.000279 Acetyl-CoA [cytosol] + 0.000223 Adenosylcobalamin [cytosol] + 0.499149 L-Alanine [cytosol] + 0.000223 S-Adenosyl-L-methionine [cytosol] + 0.28742 L-Arginine [cytosol] + 0.234232 L-Asparagine [cytosol] + 0.234232 L-Aspartate [cytosol] + 54.12 ATP [cytosol] + 0.000116 bis-molybdopterin guanine dinucleotide [cytosol] + 2e-06 Biotin [cytosol] + 0.004952 Calcium [cytosol] + 0.000223 chorismate [cytosol] + 0.004952 Chloride [cytosol] + 0.000168 Coenzyme A [cytosol] + 2.4e-05 Co2+ [cytosol] + 0.129799 CTP [cytosol] + 0.000674 Cu2+ [cytosol] + 0.088988 L-Cysteine [cytosol] + 0.024805 dATP [cytosol] + 0.025612 dCTP [cytosol] + 0.025612 dGTP [cytosol] + 0.024805 dTTP [cytosol] + 0.000223 Enterochelin [cytosol] + 0.000223 Flavin adenine dinucleotide oxidized [cytosol] + 0.006388 Fe2+ [cytosol] + 0.007428 Fe3+ [cytosol] + 0.255712 L-Glutamine [cytosol] + 0.255712 L-Glutamate [cytosol] + 0.595297 Glycine [cytosol] + 0.154187 Glycogen [cytosol] + 0.000223 Reduced glutathione [cytosol] + 0.209121 GTP [cytosol] + 48.7529 H2O [cytosol] + 0.000223 Heme O [cytosol] + 0.092056 L-Histidine [cytosol] + 0.282306 L-Isoleucine [cytosol] + 0.18569 potassium [cytosol] + 0.437778 L-Leucine [cytosol] + 3e-06 lipoate (protein bound) [cytosol] + 0.333448 L-Lysine [cytosol] + 3.1e-05 Malonyl-CoA [cytosol] + 0.149336 L-Methionine [cytosol] + 0.008253 magnesium [cytosol] + 0.000223 5,10-Methylenetetrahydrofolate [cytosol] + 0.000658 Mn2+ [cytosol] + 7e-06 Molybdate [cytosol] + 7e-06 molybdopterin cytosine dinucleotide [cytosol] + 7e-06 molybdopterin guanine dinucleotide [cytosol] + 0.000223 Menaquinol 8 [cytosol] + 0.001787 Nicotinamide adenine dinucleotide [cytosol] + 4.5e-05 Nicotinamide adenine dinucleotide - reduced [cytosol] + 0.000112 Nicotinamide adenine dinucleotide phosphate [cytosol] + 0.000335 Nicotinamide adenine dinucleotide phosphate - reduced [cytosol] + 0.012379 Ammonium [cytosol] + 0.000307 nickel [cytosol] + 0.012366 phosphatidylethanolamine (dihexadecanoyl, n-C16:0) [cytosol] + 0.009618 phosphatidylethanolamine (dihexadec-9enoyl, n-C16:1) [cytosol] + 0.004957 phosphatidylethanolamine (dioctadec-11-enoyl, n-C18:1) [cytosol] + 0.005707 Phosphatidylglycerol (dihexadecanoyl, n-C16:0) [cytosol] + 0.004439 Phosphatidylglycerol (dihexadec-9-enoyl, n-C16:1) [cytosol] + 0.002288 Phosphatidylglycerol (dioctadec-11-enoyl, n-C18:1) [cytosol] + 0.180021 L-Phenylalanine [cytosol] + 0.000223 Protoheme [cytosol] + 0.214798 L-Proline [cytosol] + 0.03327 Putrescine [cytosol] + 0.000223 Pyridoxal 5'-phosphate [cytosol] + 0.000223 Ubiquinol-8 [cytosol] + 0.000223 Riboflavin [cytosol] + 0.209684 L-Serine [cytosol] + 0.000223 Siroheme [cytosol] + 0.004126 Sulfate [cytosol] + 0.006744 Spermidine [cytosol] + 9.8e-05 Succinyl-CoA [cytosol] + 0.000223 5,6,7,8-Tetrahydrofolate [cytosol] + 0.000223 Thiamine diphosphate [cytosol] + 0.246506 L-Threonine [cytosol] + 0.055234 L-Tryptophan [cytosol] + 0.133993 L-Tyrosine [cytosol] + 5.5e-05 Undecaprenyl diphosphate [cytosol] + 0.140101 UTP [cytosol] + 0.411184 L-Valine [cytosol] + 0.000324 Zinc [cytosol] + 0.008151 core oligosaccharide lipid A [extracellular space] + 0.002944 cardiolipin (tetrahexadecanoyl, n-C16:0) [periplasm] + 0.00229 cardiolipin (tetrahexadec-9-enoyl, n-C16:1) [periplasm] + 0.00118 cardiolipin (tetraoctadec-11-enoyl, n-C18:1) [periplasm] + 0.001345 two linked disacharide tripeptide murein units (uncrosslinked, middle of chain) [periplasm] + 0.000605 two disacharide linked murein units, tripeptide crosslinked tetrapeptide (A2pm->D-ala) (middle of chain) [periplasm] + 0.005381 two linked disacharide tetrapeptide murein units (uncrosslinked, middle of chain) [periplasm] + 0.005448 two disacharide linked murein units, tetrapeptide corsslinked tetrapeptide (A2pm->D-ala) (middle of chain) [periplasm] + 0.000673 three disacharide linked murein units (tetrapeptide crosslinked tetrapeptide (A2pm->D-ala) & tetrapeptide corsslinked tetrapeptide (A2pm->D-ala)) (middle of chain) [periplasm] + 0.031798 phosphatidylethanolamine (dihexadecanoyl, n-C16:0) [periplasm] + 0.024732 phosphatidylethanolamine (dihexadec-9enoyl, n-C16:1) [periplasm] + 0.012747 phosphatidylethanolamine (dioctadec-11-enoyl, n-C18:1) [periplasm] + 0.004892 Phosphatidylglycerol (dihexadecanoyl, n-C16:0) [periplasm] + 0.003805 Phosphatidylglycerol (dihexadec-9-enoyl, n-C16:1) [periplasm] + 0.001961 Phosphatidylglycerol (dioctadec-11-enoyl, n-C18:1) [periplasm] -> 53.95 ADP [cytosol] + 53.95 H+ [cytosol] + 53.9459 Phosphate [cytosol] + 0.749831 Diphosphate [cytosol] | several | - | - | -